Pyrimidine metabolism in Paraclostridium bifermentans
Subsystem of 1490.0 (lanl/friendlyNets), a genome-scale metabolic model of Paraclostridium bifermentans. It holds 60 reactions and 39 genes.
The model file names no subsystems; reactions are grouped by the subsystem or pathway that their identifiers have in BiGG, VMH, KEGG or MetaCyc, so a group may be only a fragment of its pathway.

1. ATP:CMP phosphotransferase (rxn00364_c0), EC 2.7.4.14, 2.7.4.25
   ATP + CMP + H+ ⇌ ADP + CDP  (cytosol)
   Genes: WP_025161907.1

2. 2'-Deoxycytidine diphosphate:oxidized-thioredoxin 2'-oxidoreductase (rxn06076_c0), EC 1.17.4.1
   CDP + trdrd → H2O + dCDP + trdox  (cytosol)
   Genes: WP_025161938.1 and WP_150885627.1

3. ATP:dCMP phosphotransferase (rxn01219_c0), EC 2.7.4.14, 2.7.4.25
   dCMP + ATP + H+ ⇌ dCDP + ADP  (cytosol)
   Genes: WP_025161907.1

4. dCTP:cytidine 5'-phosphotransferase (rxn01705_c0), EC 2.7.1.48
   dCTP + Cytidine ⇌ CMP + H+ + dCDP  (cytosol)
   Genes: udk [WP_021429643.1] or WP_021428522.1

5. dCTP:uridine 5'-phosphotransferase (rxn01674_c0), EC 2.7.1.48
   Uridine + dCTP ⇌ H+ + UMP + dCDP  (cytosol)
   Genes: udk [WP_021429643.1] or WP_021428522.1

6. dATP:uridine 5'-phosphotransferase (rxn01129_c0), EC 2.7.1.48
   dATP + Uridine ⇌ dADP + H+ + UMP  (cytosol)
   Genes: udk [WP_021429643.1] or WP_021428522.1

7. Uridine 5'-monophosphate phosphohydrolase (rxn00708_c0), EC 3.1.3.5
   H2O + UMP → Phosphate + Uridine  (cytosol)
   Genes: WP_021430734.1 or WP_150886804.1

8. dTTP:uridine 5'-phosphotransferase (rxn01516_c0), EC 2.7.1.48
   Uridine + TTP → H+ + UMP + dTDP  (cytosol)
   Genes: udk [WP_021429643.1] or WP_021428522.1

9. dGTP:uridine 5'-phosphotransferase (rxn01370_c0), EC 2.7.1.48
   dGTP + Uridine ⇌ H+ + UMP + dGDP  (cytosol)
   Genes: udk [WP_021429643.1] or WP_021428522.1

10. ATP:UMP phosphotransferase (rxn00119_c0), EC 2.7.4.14, 2.7.4.22, 2.7.4.4
   ATP + H+ + UMP ⇌ ADP + UDP  (cytosol)
   Genes: pyrH [WP_021429515.1]

11. dUTP:uridine 5'-phosphotransferase (rxn01679_c0), EC 2.7.1.48
   Uridine + dUTP ⇌ H+ + UMP + dUDP  (cytosol)
   Genes: udk [WP_021429643.1] or WP_021428522.1

12. ITP:uridine 5'-phosphotransferase (rxn00715_c0), EC 2.7.1.48
   ITP + Uridine ⇌ H+ + IDP + UMP  (cytosol)
   Genes: udk [WP_021429643.1]

13. ITP:cytidine 5'-phosphotransferase (rxn00707_c0), EC 2.7.1.48
   ITP + Cytidine ⇌ IDP + CMP + H+  (cytosol)
   Genes: udk [WP_021429643.1]

14. dUTP:cytidine 5'-phosphotransferase (rxn01706_c0), EC 2.7.1.48
   dUTP + Cytidine ⇌ dUDP + CMP + H+  (cytosol)
   Genes: udk [WP_021429643.1] or WP_021428522.1

15. ATP:dUMP phosphotransferase (rxn01517_c0), EC 2.7.4.4, 2.7.4.9
   ATP + H+ + dUMP ⇌ ADP + dUDP  (cytosol)
   Genes: WP_021430404.1

16. dGTP:cytidine 5'-phosphotransferase (rxn01510_c0), EC 2.7.1.48
   dGTP + Cytidine ⇌ CMP + H+ + dGDP  (cytosol)
   Genes: udk [WP_021429643.1] or WP_021428522.1

17. ATP:dTMP phosphotransferase (rxn01513_c0), EC 2.7.4.12, 2.7.4.13, 2.7.4.9
   ATP + H+ + dTMP ⇌ ADP + dTDP  (cytosol)
   Genes: WP_021430404.1

18. ATP:dTDP phosphotransferase (rxn01512_c0), EC 2.7.4.6
   ATP + dTDP → ADP + TTP  (cytosol)

19. dTTP:cytidine 5'-phosphotransferase (rxn01515_c0), EC 2.7.1.48
   TTP + Cytidine → CMP + H+ + dTDP  (cytosol)
   Genes: udk [WP_021429643.1] or WP_021428522.1

20. UTP:uridine 5'-phosphotransferase (rxn00712_c0), EC 2.7.1.48
   UTP + Uridine → UDP + H+ + UMP  (cytosol)
   Genes: udk [WP_021429643.1] or WP_021428522.1

21. Uridine:phosphate alpha-D-ribosyltransferase (rxn01366_c0), EC 2.4.2.2, 2.4.2.3
   Phosphate + Uridine ⇌ Uracil + Ribose 1-phosphate  (cytosol)
   Genes: WP_142731068.1 or WP_150885327.1 or WP_150887012.1

22. uracil hydro-lyase (adding D-ribose 5-phosphate;pseudouridine-5'-phosphate-forming) (rxn00776_c0), EC 3.2.-.-, 4.2.1.70
   Uracil + ribose-5-phosphate → H2O + Pseudouridine 5'-phosphate  (cytosol)
   Genes: WP_150886714.1

23. UMP:diphosphate phospho-alpha-D-ribosyltransferase (rxn00711_c0), EC 2.4.2.9
   Uracil + PRPP → PPi + H+ + UMP  (cytosol)
   Genes: WP_021430049.1 and upp [WP_021430412.1]

24. deoxyuridine:orthophosphate 2-deoxy-D-ribosyltransferase (rxn01799_c0), EC 2.4.2.1, 2.4.2.23, 2.4.2.3
   Phosphate + Deoxyuridine ⇌ Uracil + deoxyribose-1-phosphate  (cytosol)
   Genes: KXZ80_RS12575 [WP_021429593.1] or WP_021428849.1 or WP_021430462.1 or WP_150885327.1 or WP_150887012.1

25. thymidine:phosphate deoxy-alpha-D-ribosyltransferase (rxn01146_c0), EC 2.4.2.2, 2.4.2.4
   Phosphate + Thymidine ⇌ Thymine + deoxyribose-1-phosphate  (cytosol)
   Genes: WP_150885327.1 or WP_150887012.1

26. Cytidine:orthophosphate alpha-D-ribosyltransferase (rxn01648_c0), EC 2.4.2.2
   Phosphate + Cytidine ⇌ Cytosine + Ribose 1-phosphate  (cytosol)
   Genes: WP_150885327.1 or WP_150887012.1

27. GTP:uridine 5'-phosphotransferase (rxn00713_c0), EC 2.7.1.48
   GTP + Uridine → GDP + H+ + UMP  (cytosol)
   Genes: udk [WP_021429643.1]

28. ATP:uridine 5'-phosphotransferase (rxn00709_c0), EC 2.7.1.48
   ATP + Uridine → ADP + H+ + UMP  (cytosol)
   Genes: udk [WP_021429643.1]

29. dATP:cytidine 5'-phosphotransferase (rxn01128_c0), EC 2.7.1.48
   dATP + Cytidine ⇌ CMP + H+ + dADP  (cytosol)
   Genes: udk [WP_021429643.1] or WP_021428522.1

30. NADPH:oxidized-thioredoxin oxidoreductase (rxn05289_c0), EC 1.6.4.5, 1.8.1.9
   NADPH + H+ + trdox ⇌ NADP + trdrd  (cytosol)
   Genes: WP_021429722.1 or WP_167402719.1 or WP_035114892.1

31. 2'-Deoxyuridine 5'-diphosphate:oxidized-thioredoxin 2'-oxidoreductase (rxn06075_c0), EC 1.17.4.1
   UDP + trdrd → H2O + dUDP + trdox  (cytosol)
   Genes: WP_025161938.1 and WP_150885627.1

32. ATP:CDP phosphotransferase (rxn00409_c0), EC 2.7.4.6
   ATP + CDP → ADP + CTP  (cytosol)

33. CTP diphosphohydrolase (diphosphate-forming) (rxn00367_c0), EC 3.6.1.-, 3.6.1.65, 3.6.1.8
   H2O + CTP → PPi + CMP + 2 H+  (cytosol)
   Genes: WP_150886801.1

34. (S)-Dihydroorotate amidohydrolase (rxn01465_c0), EC 3.5.2.3
   S-Dihydroorotate + H2O ⇌ N-Carbamoyl-L-aspartate + H+  (cytosol)
   Genes: WP_150886830.1

35. 2',3'-Cyclic CMP 3'-nucleotidohydrolase (rxn02762_c0), EC 3.1.4.16
   2',3'-Cyclic CMP + H2O → 3'-CMP + H+  (cytosol)
   Genes: WP_150885697.1 or WP_150886143.1

36. ATP:pseudouridine 5'-phosphotransferase (rxn02375_c0), EC 2.7.1.83
   Pseudouridine + ATP → Pseudouridine 5'-phosphate + ADP + H+  (cytosol)
   Genes: WP_150886713.1

37. Cytidine-5'-monophosphate phosphohydrolase (rxn00363_c0), EC 3.1.3.5, 3.1.3.91
   H2O + CMP → Phosphate + Cytidine  (cytosol)
   Genes: WP_021430734.1 or WP_150886804.1

38. GTP:cytidine 5'-phosphotransferase (rxn00369_c0), EC 2.7.1.-, 2.7.1.48
   GTP + Cytidine → GDP + CMP + H+  (cytosol)
   Genes: udk [WP_021429643.1]

39. ATP:cytidine 5'-phosphotransferase (rxn00365_c0), EC 2.7.1.-, 2.7.1.213, 2.7.1.48
   ATP + Cytidine → ADP + CMP + H+  (cytosol)
   Genes: udk [WP_021429643.1]

40. UTP:cytidine 5'-phosphotransferase (rxn00368_c0), EC 2.7.1.48
   UTP + Cytidine → UDP + CMP + H+  (cytosol)
   Genes: udk [WP_021429643.1]

41. Cytidine aminohydrolase (rxn01368_c0), EC 3.5.4.5
   H2O + H+ + Cytidine → NH3 + Uridine  (cytosol)
   Genes: cdd [WP_021429957.1]

42. 2',3'-Cyclic UMP 3'-nucleotidohydrolase (rxn02522_c0), EC 3.1.4.16
   2',3'-Cyclic UMP + H2O → 3'-UMP + H+  (cytosol)
   Genes: WP_150885697.1 or WP_150886143.1

43. P1,P4-bis(5'-uridyl)-tetraphosphate uridylohydrolase (rxn00714_c0), EC 3.6.1.17
   UppppU + H2O → UTP + H+ + UMP  (cytosol)
   Genes: KXZ80_RS03610 [WP_021429942.1]

44. Uridine triphosphate pyrophosphohydrolase (rxn00463_c0), EC 3.6.1.19, 3.6.1.8
   H2O + UTP → PPi + 2 H+ + UMP  (cytosol)
   Genes: WP_150886801.1

45. hydrogen-carbonate:L-glutamine amido-ligase (ADP-forming, carbamate-phosphorylating) (rxn00414_c0), EC 6.3.5.5
   H2O + 2 ATP + L-Glutamine + H2CO3 → 2 ADP + Phosphate + L-Glutamate + 2 H+ + Carbamoylphosphate  (cytosol)
   Genes: WP_150886717.1 and WP_021428028.1

46. Carbamoyl-phosphate:L-aspartate carbamoyltransferase (rxn01018_c0), EC 2.1.3.2
   Carbamoylphosphate + L-Aspartate → Phosphate + H+ + N-Carbamoyl-L-aspartate  (cytosol)
   Genes: WP_021428336.1

47. (S)-dihydroorotate:NAD+ oxidoreductase (rxn01361_c0), EC 1.3.1.14, 1.3.3.2
   NAD + S-Dihydroorotate ⇌ NADH + H+ + Orotate  (cytosol)
   Genes: WP_025161365.1 or WP_053832712.1

48. Orotidine-5'-phosphate:diphosphate phospho-alpha-D-ribosyl-transferase (rxn01362_c0), EC 2.4.2.10
   Orotate + PRPP → PPi + H+ + Orotidylic acid  (cytosol)
   Genes: pyrE [WP_021431594.1]

49. orotidine-5'-phosphate carboxy-lyase (UMP-forming) (rxn00710_c0), EC 4.1.1.23
   Orotidylic acid + H+ → CO2 + UMP  (cytosol)
   Genes: WP_021428110.1

50. 5,6-Dihydrouracil amidohydrolase (rxn01626_c0), EC 3.5.2.2
   Hydrouracil + H2O → 3-Ureidopropanoate + H+  (cytosol)
   Genes: WP_150886570.1

51. 5,6-Dihydrothymine amidohydrolase (rxn02190_c0), EC 3.5.2.2
   Dihydrothymine + H2O → 3-Ureidoisobutyrate + H+  (cytosol)
   Genes: WP_150886570.1

52. dUTP nucleotidohydrolase (rxn01519_c0), EC 3.6.1.19, 3.6.1.23
   H2O + dUTP → PPi + 2 H+ + dUMP  (cytosol)
   Genes: WP_021430828.1

53. 2'-Deoxyuridine 5'-monophosphate phosphohydrolase (rxn01521_c0), EC 3.1.3.5
   H2O + dUMP → Phosphate + Deoxyuridine  (cytosol)
   Genes: WP_021430734.1 or WP_150886804.1 or WP_021430734.1

54. ATP:deoxyuridine 5'-phosphotransferase (rxn01518_c0), EC 2.7.1.21
   ATP + Deoxyuridine → dUMP + ADP + H+  (cytosol)
   Genes: WP_021430400.1

55. ATP:UDP phosphotransferase (rxn00117_c0), EC 2.7.4.6
   ATP + UDP → ADP + UTP  (cytosol)

56. 2'-Deoxycytidine 5'-monophosphate phosphohydrolase (rxn01218_c0), EC 3.1.3.-, 3.1.3.5
   H2O + dCMP → Deoxycytidine + Phosphate  (cytosol)
   Genes: WP_021430734.1 or WP_150886804.1

57. ATP:deoxycitidine 5'-phosphotransferase (rxn01220_c0), EC 2.7.1.145, 2.7.1.74
   ATP + Deoxycytidine → ADP + H+ + dCMP  (cytosol)
   Genes: WP_021428315.1

58. Deoxycytidine aminohydrolase (rxn01800_c0), EC 3.5.4.14, 3.5.4.5
   H2O + H+ + Deoxycytidine → NH3 + Deoxyuridine  (cytosol)
   Genes: cdd [WP_021429957.1]

59. Thymidylate 5'-phosphohydrolase (rxn01145_c0), EC 3.1.3.35, 3.1.3.5
   dTMP + H2O → Phosphate + Thymidine  (cytosol)
   Genes: WP_021430734.1 or WP_150886804.1

60. ATP:thymidine 5'-phosphotransferase (rxn01143_c0), EC 2.7.1.21
   ATP + Thymidine → ADP + H+ + dTMP  (cytosol)
   Genes: WP_021430400.1